AGORA2 Erysipelotrichaceae nov ERR1203923: Purine synthesis
Organism: Erysipelotrichaceae nov ERR1203923
11 reactions and 10 genes.

1. adenylsuccinate lyase (ADSL1r), EC 4.3.2.2
   N6-(1,2-Dicarboxyethyl)-AMP ⇌ AMP + Fumarate  (cytosol)
   Genes: ERR1203923.contigs.RAST.CDS.3648

2. adenylosuccinate lyase (ADSL2r), EC 4.3.2.2
   (S)-2-[5-Amino-1-(5-phospho-D-ribosyl)imidazole-4-carboxamido]succinate ⇌ 5-Amino-1-(5-Phospho-D-ribosyl)imidazole-4-carboxamide + Fumarate  (cytosol)
   Genes: ERR1203923.contigs.RAST.CDS.3648

3. Phosphoribosylaminoimidazolecarboxamide Formyltransferase (AICART), EC 2.1.2.3
   10-Formyltetrahydrofolate + 5-Amino-1-(5-Phospho-D-ribosyl)imidazole-4-carboxamide ⇌ 5-Formamido-1-(5-phospho-D-ribosyl)imidazole-4-carboxamide + 5,6,7,8-Tetrahydrofolate  (cytosol)
   Genes: ERR1203923.contigs.RAST.CDS.1310 and ERR1203923.contigs.RAST.CDS.1310

4. IMP Cyclohydrolase (IMPC), EC 2.1.2.3, 3.5.4.10
   H2O + IMP ⇌ 5-Formamido-1-(5-phospho-D-ribosyl)imidazole-4-carboxamide  (cytosol)
   Genes: ERR1203923.contigs.RAST.CDS.1310 and ERR1203923.contigs.RAST.CDS.1310

5. Glutamine Phosphoribosyldiphosphate Amidotransferase (GLUPRT), EC 2.4.2.14
   L-glutamine + H2O + 5-Phospho-alpha-D-ribose 1-diphosphate → L-glutamate + Diphosphate + 5-Phospho-beta-D-ribosylamine  (cytosol)
   Genes: ERR1203923.contigs.RAST.CDS.3851 or ERR1203923.contigs.RAST.CDS.2122

6. phosphoribosylglycinamide synthetase (PRAGS), EC 6.3.4.13
   ATP + Glycine + 5-Phospho-beta-D-ribosylamine → ADP + N1-(5-Phospho-D-ribosyl)glycinamide + H+ + phosphate  (cytosol)
   Genes: ERR1203923.contigs.RAST.CDS.1701

7. phosphoribosylglycinamide formyltransferase, irreversible (GARFTi), EC 2.1.2.2
   10-Formyltetrahydrofolate + N1-(5-Phospho-D-ribosyl)glycinamide → N2-Formyl-N1-(5-phospho-D-ribosyl)glycinamide + H+ + 5,6,7,8-Tetrahydrofolate  (cytosol)
   Genes: ERR1203923.contigs.RAST.CDS.1311

8. Phosphoribosylformylglycinamidine Synthase (PRFGS), EC 6.3.5.3
   ATP + N2-Formyl-N1-(5-phospho-D-ribosyl)glycinamide + L-glutamine + H2O → ADP + 2-(Formamido)-N1-(5-phospho-D-ribosyl)acetamidine + L-glutamate + H+ + phosphate  (cytosol)
   Genes: ERR1203923.contigs.RAST.CDS.1315 and unknown gene and ERR1203923.contigs.RAST.CDS.1315

9. phosphoribosylaminoimidazole synthase (PRAIS), EC 6.3.3.1
   ATP + 2-(Formamido)-N1-(5-phospho-D-ribosyl)acetamidine → ADP + 5-amino-1-(5-phospho-D-ribosyl)imidazole + 2 H+ + phosphate  (cytosol)
   Genes: ERR1203923.contigs.RAST.CDS.1312

10. Phosphoribosylaminoimidazole carboxylase (AIRC4), EC 4.1.1.21
   5-amino-1-(5-phospho-D-ribosyl)imidazole + ATP + Bicarbonate → 5-amino-1-(5-phospho-D-ribosyl)imidazole-4-carboxylate + ADP + H+ + phosphate  (cytosol)
   Genes: ERR1203923.contigs.RAST.CDS.1316 and unknown gene

11. phosphoribosylaminoimidazolesuccinocarboxamide synthase (PRASCSi), EC 6.3.2.6
   5-amino-1-(5-phospho-D-ribosyl)imidazole-4-carboxylate + L-aspartate + ATP → (S)-2-[5-Amino-1-(5-phospho-D-ribosyl)imidazole-4-carboxamido]succinate + ADP + H+ + phosphate  (cytosol)
   Genes: ERR1203923.contigs.RAST.CDS.3647